Path2Models BMID000000140333: Glutathione metabolism
Organism: Phycisphaera mikurensis (strain NBRC 102666 / KCTC 22515 / FYK2301M01)
4 reactions and 6 genes.
The model assigns no subsystems; reactions are grouped by the KEGG pathway of their KEGG reaction, so a group may be only a fragment of its pathway. Arrows are two-way because the pipeline did not curate directions.

1. 6-phospho-D-gluconate:NADP+ 2-oxidoreductase (decarboxylating) (MNXR2793_i), EC 1.1.1.-, 1.1.1.44
   CO(2) + D-ribulose 5-phosphate(2-) + NADPH <-> 6-phosphonatooxy-D-gluconate + NADP(+)  (intracellular)
   Genes: PSMK_14080

2. D-glucose-6-phosphate:NADP+ 1-oxidoreductase (MNXR2456_i), EC 1.1.1.49
   H(+) + 6-O-phosphono-D-glucono-1,5-lactone + NADPH <-> NADP(+) + beta-D-glucose 6-phosphate(2-)  (intracellular)
   Genes: PSMK_24920

3. Isocitrate:NADP+ oxidoreductase (decarboxylating) (MNXR31729_i), EC 1.1.1.42
   CO(2) + 2-oxoglutarate + NADPH <-> NADP(+) + isocitrate(3-)  (intracellular)
   Genes: PSMK_13790 or PSMK_31520

4. glutathione:NADP+ oxidoreductase (MNXR2826_i), EC 1.6.4.2, 1.8.1.7
   H(+) + glutathione disulfide(2-) + NADPH <-> NADP(+) + 2 glutathione  (intracellular)
   Genes: PSMK_05950 or PSMK_08350